Glycerophospholipid metabolism in Saccharomyces cerevisiae S288C (part 3 of 4)
Subsystem of The Consensus Genome-Scale Metabolic Model of Yeast (saranicolesousa/S4WC), a genome-scale metabolic model of Saccharomyces cerevisiae S288C. It holds 471 reactions and 32 genes.

218. MLCL (1-18:1, 2-16:1, 4-18:1):PC (1-16:1, 2-18:1) acyltransferase, mitochondrial membrane, EC 2.3.1.23
   monolysocardiolipin (1-18:1, 2-16:1, 4-18:1) + phosphatidylcholine (1-16:1, 2-18:1) <-> 1-acylglycerophosphocholine (16:1) + cardiolipin (1-18:1, 2-16:1, 3-18:1, 4-18:1)  (mitochondrial membrane)
   Genes: TAZ1
   Evidence: PMID 22345606

219. MLCL (1-16:0, 2-18:1, 4-18:1):PC (1-16:1, 2-16:1) acyltransferase, mitochondrial membrane, EC 2.3.1.23
   monolysocardiolipin (1-16:0, 2-18:1, 4-18:1) + phosphatidylcholine (1-16:1, 2-16:1) <-> cardiolipin (1-16:0, 2-18:1, 3-16:1, 4-18:1) + 1-acylglycerophosphocholine (16:1)  (mitochondrial membrane)
   Genes: TAZ1
   Evidence: PMID 22345606

220. MLCL (1-16:0, 2-18:1, 4-18:1):PC (1-16:0, 2-16:1) acyltransferase, mitochondrial membrane, EC 2.3.1.23
   monolysocardiolipin (1-16:0, 2-18:1, 4-18:1) + phosphatidylcholine (1-16:0, 2-16:1) <-> cardiolipin (1-16:0, 2-18:1, 3-16:1, 4-18:1) + 1-acylglycerophosphocholine (16:0)  (mitochondrial membrane)
   Genes: TAZ1
   Evidence: PMID 22345606

221. MLCL (1-16:0, 2-18:1, 4-18:1):PC (1-18:1, 2-16:1) acyltransferase, mitochondrial membrane, EC 2.3.1.23
   monolysocardiolipin (1-16:0, 2-18:1, 4-18:1) + phosphatidylcholine (1-18:1, 2-16:1) <-> cardiolipin (1-16:0, 2-18:1, 3-16:1, 4-18:1) + 1-acylglycerophosphocholine (18:1)  (mitochondrial membrane)
   Genes: TAZ1
   Evidence: PMID 22345606

222. MLCL (1-16:0, 2-18:1, 4-18:1):PC (1-18:1, 2-18:1) acyltransferase, mitochondrial membrane, EC 2.3.1.23
   monolysocardiolipin (1-16:0, 2-18:1, 4-18:1) + phosphatidylcholine (1-18:1, 2-18:1) <-> 1-acylglycerophosphocholine (18:1) + cardiolipin (1-16:0, 2-18:1, 3-18:1, 4-18:1)  (mitochondrial membrane)
   Genes: TAZ1
   Evidence: PMID 22345606

223. MLCL (1-16:1, 2-18:1, 4-18:1):PC (1-18:1, 2-18:1) acyltransferase, mitochondrial membrane, EC 2.3.1.23
   monolysocardiolipin (1-16:1, 2-18:1, 4-18:1) + phosphatidylcholine (1-18:1, 2-18:1) <-> 1-acylglycerophosphocholine (18:1) + cardiolipin (1-16:1, 2-18:1, 3-18:1, 4-18:1)  (mitochondrial membrane)
   Genes: TAZ1
   Evidence: PMID 22345606

224. lysoPC acyltransferase (1-18:1, 2-16:1), mitochondrial membrane
   1-acylglycerophosphocholine (18:1) + palmitoleoyl-CoA(4-) -> phosphatidylcholine (1-18:1, 2-16:1) + CoA  (mitochondrial membrane)

225. lysoPC acyltransferase (1-18:1, 2-18:1), mitochondrial membrane
   1-acylglycerophosphocholine (18:1) + oleoyl-CoA -> phosphatidylcholine (1-18:1, 2-18:1) + CoA  (mitochondrial membrane)

226. MLCL (1-16:1, 2-18:1, 4-18:1):PC (1-16:0, 2-18:1) acyltransferase, mitochondrial membrane, EC 2.3.1.23
   monolysocardiolipin (1-16:1, 2-18:1, 4-18:1) + phosphatidylcholine (1-16:0, 2-18:1) <-> 1-acylglycerophosphocholine (16:0) + cardiolipin (1-16:1, 2-18:1, 3-18:1, 4-18:1)  (mitochondrial membrane)
   Genes: TAZ1
   Evidence: PMID 22345606

227. MLCL (1-16:0, 2-18:1, 4-18:1):PC (1-16:0, 2-18:1) acyltransferase, mitochondrial membrane, EC 2.3.1.23
   monolysocardiolipin (1-16:0, 2-18:1, 4-18:1) + phosphatidylcholine (1-16:0, 2-18:1) <-> 1-acylglycerophosphocholine (16:0) + cardiolipin (1-16:0, 2-18:1, 3-18:1, 4-18:1)  (mitochondrial membrane)
   Genes: TAZ1
   Evidence: PMID 22345606

228. lysoPC acyltransferase (1-16:0, 2-16:1), mitochondrial membrane
   1-acylglycerophosphocholine (16:0) + palmitoleoyl-CoA(4-) -> phosphatidylcholine (1-16:0, 2-16:1) + CoA  (mitochondrial membrane)

229. lysoPC acyltransferase (1-16:0, 2-18:1), mitochondrial membrane
   1-acylglycerophosphocholine (16:0) + oleoyl-CoA -> phosphatidylcholine (1-16:0, 2-18:1) + CoA  (mitochondrial membrane)

230. MLCL (1-16:0, 2-18:1, 4-18:1):PC (1-16:1, 2-18:1) acyltransferase, mitochondrial membrane, EC 2.3.1.23
   monolysocardiolipin (1-16:0, 2-18:1, 4-18:1) + phosphatidylcholine (1-16:1, 2-18:1) <-> 1-acylglycerophosphocholine (16:1) + cardiolipin (1-16:0, 2-18:1, 3-18:1, 4-18:1)  (mitochondrial membrane)
   Genes: TAZ1
   Evidence: PMID 22345606

231. MLCL (1-16:1, 2-18:1, 4-18:1):PC (1-16:1, 2-18:1) acyltransferase, mitochondrial membrane, EC 2.3.1.23
   monolysocardiolipin (1-16:1, 2-18:1, 4-18:1) + phosphatidylcholine (1-16:1, 2-18:1) <-> 1-acylglycerophosphocholine (16:1) + cardiolipin (1-16:1, 2-18:1, 3-18:1, 4-18:1)  (mitochondrial membrane)
   Genes: TAZ1
   Evidence: PMID 22345606

232. lysoPC acyltransferase (1-16:1, 2-16:1), mitochondrial membrane
   1-acylglycerophosphocholine (16:1) + palmitoleoyl-CoA(4-) -> phosphatidylcholine (1-16:1, 2-16:1) + CoA  (mitochondrial membrane)

233. lysoPC acyltransferase (1-16:1, 2-18:1), mitochondrial membrane
   1-acylglycerophosphocholine (16:1) + oleoyl-CoA -> phosphatidylcholine (1-16:1, 2-18:1) + CoA  (mitochondrial membrane)

234. MLCL (1-16:1, 2-18:1, 4-18:1):PC (1-18:0, 2-18:1) acyltransferase, mitochondrial membrane, EC 2.3.1.23
   monolysocardiolipin (1-16:1, 2-18:1, 4-18:1) + phosphatidylcholine (1-18:0, 2-18:1) <-> 1-acylglycerophosphocholine (18:0) + cardiolipin (1-16:1, 2-18:1, 3-18:1, 4-18:1)  (mitochondrial membrane)
   Genes: TAZ1
   Evidence: PMID 22345606

235. MLCL (1-16:0, 2-18:1, 4-18:1):PC (1-18:0, 2-18:1) acyltransferase, mitochondrial membrane, EC 2.3.1.23
   monolysocardiolipin (1-16:0, 2-18:1, 4-18:1) + phosphatidylcholine (1-18:0, 2-18:1) <-> 1-acylglycerophosphocholine (18:0) + cardiolipin (1-16:0, 2-18:1, 3-18:1, 4-18:1)  (mitochondrial membrane)
   Genes: TAZ1
   Evidence: PMID 22345606

236. lysoPC acyltransferase (1-18:0, 2-16:1), mitochondrial membrane
   1-acylglycerophosphocholine (18:0) + palmitoleoyl-CoA(4-) -> phosphatidylcholine (1-18:0, 2-16:1) + CoA  (mitochondrial membrane)

237. lysoPC acyltransferase (1-18:0, 2-18:1), mitochondrial membrane
   1-acylglycerophosphocholine (18:0) + oleoyl-CoA -> phosphatidylcholine (1-18:0, 2-18:1) + CoA  (mitochondrial membrane)

238. CL (1-16:0, 2-16:1, 3-16:0, 4-16:1) phospholipase (3-position), mitochondrial membrane, EC 3.5.1.-
   H2O + cardiolipin (1-16:0, 2-16:1, 3-16:0, 4-16:1) -> H+ + palmitate + monolysocardiolipin (1-16:0, 2-16:1, 4-16:1)  (mitochondrial membrane)
   Genes: CLD1
   Evidence: PMID 22345606

239. CL synthase (1-16:1, 2-16:1, 3-16:0, 4-16:1), mitochondrial membrane, EC 2.7.8.41
   CDP-diacylglycerol (1-16:1, 2-16:1) + phosphatidylglycerol (1-16:0, 2-16:1) -> 2 H+ + CMP + cardiolipin (1-16:1, 2-16:1, 3-16:0, 4-16:1)  (mitochondrial membrane)
   Genes: CRD1
   Evidence: PMID 22345606
   Note: model.S(1588,1246) curated (PR #222)

240. CL synthase (1-18:0, 2-16:1, 3-16:0, 4-16:1), mitochondrial membrane, EC 2.7.8.41
   CDP-diacylglycerol (1-18:0, 2-16:1) + phosphatidylglycerol (1-16:0, 2-16:1) -> 2 H+ + CMP + cardiolipin (1-18:0, 2-16:1, 3-16:0, 4-16:1)  (mitochondrial membrane)
   Genes: CRD1
   Evidence: PMID 22345606
   Note: model.S(1588,1252) curated (PR #222)

241. CL (1-18:0, 2-16:1, 3-16:0, 4-16:1) phospholipase (1-position), mitochondrial membrane, EC 3.5.1.-
   H2O + cardiolipin (1-18:0, 2-16:1, 3-16:0, 4-16:1) -> H+ + monolysocardiolipin (2-16:1, 3-16:0, 4-16:1) + stearate  (mitochondrial membrane)
   Genes: CLD1
   Evidence: PMID 22345606

242. CL (1-18:0, 2-16:1, 3-16:0, 4-16:1) phospholipase (3-position), mitochondrial membrane, EC 3.5.1.-
   H2O + cardiolipin (1-18:0, 2-16:1, 3-16:0, 4-16:1) -> H+ + palmitate + monolysocardiolipin (1-18:0, 2-16:1, 4-16:1)  (mitochondrial membrane)
   Genes: CLD1
   Evidence: PMID 22345606

243. CL synthase (1-18:1, 2-16:1, 3-16:0, 4-16:1), mitochondrial membrane, EC 2.7.8.41
   CDP-diacylglycerol (1-18:1, 2-16:1) + phosphatidylglycerol (1-16:0, 2-16:1) -> 2 H+ + CMP + cardiolipin (1-18:1, 2-16:1, 3-16:0, 4-16:1)  (mitochondrial membrane)
   Genes: CRD1
   Evidence: PMID 22345606
   Note: model.S(1588,1258) curated (PR #222)

244. CL synthase (1-16:0, 2-18:1, 3-16:0, 4-16:1), mitochondrial membrane, EC 2.7.8.41
   CDP-diacylglycerol (1-16:0, 2-18:1) + phosphatidylglycerol (1-16:0, 2-16:1) -> 2 H+ + CMP + cardiolipin (1-16:0, 2-18:1, 3-16:0, 4-16:1)  (mitochondrial membrane)
   Genes: CRD1
   Evidence: PMID 22345606
   Note: model.S(1588,1264) curated (PR #222)

245. CL (1-16:0, 2-18:1, 3-16:0, 4-16:1) phospholipase (1-position), mitochondrial membrane, EC 3.5.1.-
   H2O + cardiolipin (1-16:0, 2-18:1, 3-16:0, 4-16:1) -> H+ + palmitate + monolysocardiolipin (2-18:1, 3-16:0, 4-16:1)  (mitochondrial membrane)
   Genes: CLD1
   Evidence: PMID 22345606

246. CL (1-16:0, 2-18:1, 3-16:0, 4-16:1) phospholipase (3-position), mitochondrial membrane, EC 3.5.1.-
   H2O + cardiolipin (1-16:0, 2-18:1, 3-16:0, 4-16:1) -> H+ + palmitate + monolysocardiolipin (1-16:0, 2-18:1, 4-16:1)  (mitochondrial membrane)
   Genes: CLD1
   Evidence: PMID 22345606

247. CL synthase (1-16:1, 2-18:1, 3-16:0, 4-16:1), mitochondrial membrane, EC 2.7.8.41
   CDP-diacylglycerol (1-16:1, 2-18:1) + phosphatidylglycerol (1-16:0, 2-16:1) -> 2 H+ + CMP + cardiolipin (1-16:1, 2-18:1, 3-16:0, 4-16:1)  (mitochondrial membrane)
   Genes: CRD1
   Evidence: PMID 22345606
   Note: model.S(1588,1270) curated (PR #222)

248. PG phospholipase C (1-16:0, 2-16:1), mitochondrial membrane, EC 3.1.4.-
   H2O + phosphatidylglycerol (1-16:0, 2-16:1) -> 2 H+ + glycerol 3-phosphate + diglyceride (1-16:0, 2-16:1)  (mitochondrial membrane)
   Genes: PGC1
   Evidence: PMID 22345606
   Note: model.S(1588,1772) curated (PR #222)

249. phosphatidylglycerolphosphate synthase (1-16:1, 2-16:1), mitochondrial membrane, EC 2.7.8.5
   CDP-diacylglycerol (1-16:1, 2-16:1) + glycerol 3-phosphate -> CMP + 3-(3-sn-phosphatidyl)-sn-glycerol 1-phosphate (1-16:1, 2-16:1)  (mitochondrial membrane)
   Genes: PGS1
   Evidence: PMID 22345606
   Note: model.S(1588,1229) curated (PR #222)

250. PGP phosphatase (1-16:1, 2-16:1), mitochondrial membrane, EC 3.1.3.27
   3-(3-sn-phosphatidyl)-sn-glycerol 1-phosphate (1-16:1, 2-16:1) + H2O -> 2 H+ + phosphate + phosphatidylglycerol (1-16:1, 2-16:1)  (mitochondrial membrane)
   Genes: GEP4
   Evidence: PMID 22345606
   Note: model.S(1588,1235) curated (PR #222)

251. CL synthase (1-16:0, 2-16:1, 3-16:1, 4-16:1), mitochondrial membrane, EC 2.7.8.41
   CDP-diacylglycerol (1-16:0, 2-16:1) + phosphatidylglycerol (1-16:1, 2-16:1) -> 2 H+ + CMP + cardiolipin (1-16:0, 2-16:1, 3-16:1, 4-16:1)  (mitochondrial membrane)
   Genes: CRD1
   Evidence: PMID 22345606
   Note: model.S(1588,1241) curated (PR #222)

252. CL synthase (1-16:1, 2-16:1, 3-16:1, 4-16:1), mitochondrial membrane, EC 2.7.8.41
   CDP-diacylglycerol (1-16:1, 2-16:1) + phosphatidylglycerol (1-16:1, 2-16:1) -> 2 H+ + CMP + cardiolipin (1-16:1, 2-16:1, 3-16:1, 4-16:1)  (mitochondrial membrane)
   Genes: CRD1
   Evidence: PMID 22345606
   Note: model.S(1588,1247) curated (PR #222)

253. CL synthase (1-18:0, 2-16:1, 3-16:1, 4-16:1), mitochondrial membrane, EC 2.7.8.41
   CDP-diacylglycerol (1-18:0, 2-16:1) + phosphatidylglycerol (1-16:1, 2-16:1) -> 2 H+ + CMP + cardiolipin (1-18:0, 2-16:1, 3-16:1, 4-16:1)  (mitochondrial membrane)
   Genes: CRD1
   Evidence: PMID 22345606
   Note: model.S(1588,1253) curated (PR #222)

254. CL synthase (1-18:1, 2-16:1, 3-16:1, 4-16:1), mitochondrial membrane, EC 2.7.8.41
   CDP-diacylglycerol (1-18:1, 2-16:1) + phosphatidylglycerol (1-16:1, 2-16:1) -> 2 H+ + CMP + cardiolipin (1-18:1, 2-16:1, 3-16:1, 4-16:1)  (mitochondrial membrane)
   Genes: CRD1
   Evidence: PMID 22345606
   Note: model.S(1588,1259) curated (PR #222)

255. CL synthase (1-16:0, 2-18:1, 3-16:1, 4-16:1), mitochondrial membrane, EC 2.7.8.41
   CDP-diacylglycerol (1-16:0, 2-18:1) + phosphatidylglycerol (1-16:1, 2-16:1) -> 2 H+ + CMP + cardiolipin (1-16:0, 2-18:1, 3-16:1, 4-16:1)  (mitochondrial membrane)
   Genes: CRD1
   Evidence: PMID 22345606
   Note: model.S(1588,1265) curated (PR #222)

256. CL synthase (1-16:1, 2-18:1, 3-16:1, 4-16:1), mitochondrial membrane, EC 2.7.8.41
   CDP-diacylglycerol (1-16:1, 2-18:1) + phosphatidylglycerol (1-16:1, 2-16:1) -> 2 H+ + CMP + cardiolipin (1-16:1, 2-18:1, 3-16:1, 4-16:1)  (mitochondrial membrane)
   Genes: CRD1
   Evidence: PMID 22345606
   Note: model.S(1588,1271) curated (PR #222)

257. PG phospholipase C (1-16:1, 2-16:1), mitochondrial membrane, EC 3.1.4.-
   H2O + phosphatidylglycerol (1-16:1, 2-16:1) -> 2 H+ + glycerol 3-phosphate + diglyceride (1-16:1, 2-16:1)  (mitochondrial membrane)
   Genes: PGC1
   Evidence: PMID 22345606
   Note: model.S(1588,1773) curated (PR #222)

258. phosphatidylglycerolphosphate synthase (1-18:0, 2-16:1), mitochondrial membrane, EC 2.7.8.5
   CDP-diacylglycerol (1-18:0, 2-16:1) + glycerol 3-phosphate -> CMP + 3-(3-sn-phosphatidyl)-sn-glycerol 1-phosphate (1-18:0, 2-16:1)  (mitochondrial membrane)
   Genes: PGS1
   Evidence: PMID 22345606
   Note: model.S(1588,1230) curated (PR #222)

259. PGP phosphatase (1-18:0, 2-16:1), mitochondrial membrane, EC 3.1.3.27
   3-(3-sn-phosphatidyl)-sn-glycerol 1-phosphate (1-18:0, 2-16:1) + H2O -> 2 H+ + phosphate + phosphatidylglycerol (1-18:0, 2-16:1)  (mitochondrial membrane)
   Genes: GEP4
   Evidence: PMID 22345606
   Note: model.S(1588,1236) curated (PR #222)

260. CL synthase (1-16:0, 2-16:1, 3-18:0, 4-16:1), mitochondrial membrane, EC 2.7.8.41
   CDP-diacylglycerol (1-16:0, 2-16:1) + phosphatidylglycerol (1-18:0, 2-16:1) -> 2 H+ + CMP + cardiolipin (1-16:0, 2-16:1, 3-18:0, 4-16:1)  (mitochondrial membrane)
   Genes: CRD1
   Evidence: PMID 22345606
   Note: model.S(1588,1242) curated (PR #222)

261. CL (1-16:0, 2-16:1, 3-18:0, 4-16:1) phospholipase (1-position), mitochondrial membrane, EC 3.5.1.-
   H2O + cardiolipin (1-16:0, 2-16:1, 3-18:0, 4-16:1) -> H+ + palmitate + monolysocardiolipin (2-16:1, 3-18:0, 4-16:1)  (mitochondrial membrane)
   Genes: CLD1
   Evidence: PMID 22345606

262. CL (1-16:0, 2-16:1, 3-18:0, 4-16:1) phospholipase (3-position), mitochondrial membrane, EC 3.5.1.-
   H2O + cardiolipin (1-16:0, 2-16:1, 3-18:0, 4-16:1) -> H+ + stearate + monolysocardiolipin (1-16:0, 2-16:1, 4-16:1)  (mitochondrial membrane)
   Genes: CLD1
   Evidence: PMID 22345606

263. CL synthase (1-16:1, 2-16:1, 3-18:0, 4-16:1), mitochondrial membrane, EC 2.7.8.41
   CDP-diacylglycerol (1-16:1, 2-16:1) + phosphatidylglycerol (1-18:0, 2-16:1) -> 2 H+ + CMP + cardiolipin (1-16:1, 2-16:1, 3-18:0, 4-16:1)  (mitochondrial membrane)
   Genes: CRD1
   Evidence: PMID 22345606
   Note: model.S(1588,1248) curated (PR #222)

264. CL synthase (1-18:0, 2-16:1, 3-18:0, 4-16:1), mitochondrial membrane, EC 2.7.8.41
   CDP-diacylglycerol (1-18:0, 2-16:1) + phosphatidylglycerol (1-18:0, 2-16:1) -> 2 H+ + CMP + cardiolipin (1-18:0, 2-16:1, 3-18:0, 4-16:1)  (mitochondrial membrane)
   Genes: CRD1
   Evidence: PMID 22345606
   Note: model.S(1588,1254) curated (PR #222)

265. CL (1-18:0, 2-16:1, 3-18:0, 4-16:1) phospholipase (1-position), mitochondrial membrane, EC 3.5.1.-
   H2O + cardiolipin (1-18:0, 2-16:1, 3-18:0, 4-16:1) -> H+ + monolysocardiolipin (2-16:1, 3-18:0, 4-16:1) + stearate  (mitochondrial membrane)
   Genes: CLD1
   Evidence: PMID 22345606

266. CL (1-18:0, 2-16:1, 3-18:0, 4-16:1) phospholipase (3-position), mitochondrial membrane, EC 3.5.1.-
   H2O + cardiolipin (1-18:0, 2-16:1, 3-18:0, 4-16:1) -> H+ + stearate + monolysocardiolipin (1-18:0, 2-16:1, 4-16:1)  (mitochondrial membrane)
   Genes: CLD1
   Evidence: PMID 22345606

267. CL synthase (1-18:1, 2-16:1, 3-18:0, 4-16:1), mitochondrial membrane, EC 2.7.8.41
   CDP-diacylglycerol (1-18:1, 2-16:1) + phosphatidylglycerol (1-18:0, 2-16:1) -> 2 H+ + CMP + cardiolipin (1-18:1, 2-16:1, 3-18:0, 4-16:1)  (mitochondrial membrane)
   Genes: CRD1
   Evidence: PMID 22345606
   Note: model.S(1588,1260) curated (PR #222)

268. CL synthase (1-16:0, 2-18:1, 3-18:0, 4-16:1), mitochondrial membrane, EC 2.7.8.41
   CDP-diacylglycerol (1-16:0, 2-18:1) + phosphatidylglycerol (1-18:0, 2-16:1) -> 2 H+ + CMP + cardiolipin (1-16:0, 2-18:1, 3-18:0, 4-16:1)  (mitochondrial membrane)
   Genes: CRD1
   Evidence: PMID 22345606
   Note: model.S(1588,1266) curated (PR #222)

269. CL (1-16:0, 2-18:1, 3-18:0, 4-16:1) phospholipase (1-position), mitochondrial membrane, EC 3.5.1.-
   H2O + cardiolipin (1-16:0, 2-18:1, 3-18:0, 4-16:1) -> H+ + palmitate + monolysocardiolipin (2-18:1, 3-18:0, 4-16:1)  (mitochondrial membrane)
   Genes: CLD1
   Evidence: PMID 22345606

270. CL (1-16:0, 2-18:1, 3-18:0, 4-16:1) phospholipase (3-position), mitochondrial membrane, EC 3.5.1.-
   H2O + cardiolipin (1-16:0, 2-18:1, 3-18:0, 4-16:1) -> H+ + stearate + monolysocardiolipin (1-16:0, 2-18:1, 4-16:1)  (mitochondrial membrane)
   Genes: CLD1
   Evidence: PMID 22345606

271. CL synthase (1-16:1, 2-18:1, 3-18:0, 4-16:1), mitochondrial membrane, EC 2.7.8.41
   CDP-diacylglycerol (1-16:1, 2-18:1) + phosphatidylglycerol (1-18:0, 2-16:1) -> 2 H+ + CMP + cardiolipin (1-16:1, 2-18:1, 3-18:0, 4-16:1)  (mitochondrial membrane)
   Genes: CRD1
   Evidence: PMID 22345606
   Note: model.S(1588,1272) curated (PR #222)

272. PG phospholipase C (1-18:0, 2-16:1), mitochondrial membrane, EC 3.1.4.-
   H2O + phosphatidylglycerol (1-18:0, 2-16:1) -> 2 H+ + glycerol 3-phosphate + diglyceride (1-18:0, 2-16:1)  (mitochondrial membrane)
   Genes: PGC1
   Evidence: PMID 22345606
   Note: model.S(1588,1774) curated (PR #222)

273. phosphatidylglycerolphosphate synthase (1-18:1, 2-16:1), mitochondrial membrane, EC 2.7.8.5
   CDP-diacylglycerol (1-18:1, 2-16:1) + glycerol 3-phosphate -> CMP + 3-(3-sn-phosphatidyl)-sn-glycerol 1-phosphate (1-18:1, 2-16:1)  (mitochondrial membrane)
   Genes: PGS1
   Evidence: PMID 22345606
   Note: model.S(1588,1231) curated (PR #222)

274. PGP phosphatase (1-18:1, 2-16:1), mitochondrial membrane, EC 3.1.3.27
   3-(3-sn-phosphatidyl)-sn-glycerol 1-phosphate (1-18:1, 2-16:1) + H2O -> 2 H+ + phosphate + phosphatidylglycerol (1-18:1, 2-16:1)  (mitochondrial membrane)
   Genes: GEP4
   Evidence: PMID 22345606
   Note: model.S(1588,1237) curated (PR #222)

275. CL synthase (1-16:0, 2-16:1, 3-18:1, 4-16:1), mitochondrial membrane, EC 2.7.8.41
   CDP-diacylglycerol (1-16:0, 2-16:1) + phosphatidylglycerol (1-18:1, 2-16:1) -> 2 H+ + CMP + cardiolipin (1-16:0, 2-16:1, 3-18:1, 4-16:1)  (mitochondrial membrane)
   Genes: CRD1
   Evidence: PMID 22345606
   Note: model.S(1588,1243) curated (PR #222)

276. CL synthase (1-16:1, 2-16:1, 3-18:1, 4-16:1), mitochondrial membrane, EC 2.7.8.41
   CDP-diacylglycerol (1-16:1, 2-16:1) + phosphatidylglycerol (1-18:1, 2-16:1) -> 2 H+ + CMP + cardiolipin (1-16:1, 2-16:1, 3-18:1, 4-16:1)  (mitochondrial membrane)
   Genes: CRD1
   Evidence: PMID 22345606
   Note: model.S(1588,1249) curated (PR #222)

277. CL synthase (1-18:0, 2-16:1, 3-18:1, 4-16:1), mitochondrial membrane, EC 2.7.8.41
   CDP-diacylglycerol (1-18:0, 2-16:1) + phosphatidylglycerol (1-18:1, 2-16:1) -> 2 H+ + CMP + cardiolipin (1-18:0, 2-16:1, 3-18:1, 4-16:1)  (mitochondrial membrane)
   Genes: CRD1
   Evidence: PMID 22345606
   Note: model.S(1588,1255) curated (PR #222)

278. CL synthase (1-18:1, 2-16:1, 3-18:1, 4-16:1), mitochondrial membrane, EC 2.7.8.41
   CDP-diacylglycerol (1-18:1, 2-16:1) + phosphatidylglycerol (1-18:1, 2-16:1) -> 2 H+ + CMP + cardiolipin (1-18:1, 2-16:1, 3-18:1, 4-16:1)  (mitochondrial membrane)
   Genes: CRD1
   Evidence: PMID 22345606
   Note: model.S(1588,1261) curated (PR #222)

279. CL synthase (1-16:0, 2-18:1, 3-18:1, 4-16:1), mitochondrial membrane, EC 2.7.8.41
   CDP-diacylglycerol (1-16:0, 2-18:1) + phosphatidylglycerol (1-18:1, 2-16:1) -> 2 H+ + CMP + cardiolipin (1-16:0, 2-18:1, 3-18:1, 4-16:1)  (mitochondrial membrane)
   Genes: CRD1
   Evidence: PMID 22345606
   Note: model.S(1588,1267) curated (PR #222)

280. CL synthase (1-16:1, 2-18:1, 3-18:1, 4-16:1), mitochondrial membrane, EC 2.7.8.41
   CDP-diacylglycerol (1-16:1, 2-18:1) + phosphatidylglycerol (1-18:1, 2-16:1) -> 2 H+ + CMP + cardiolipin (1-16:1, 2-18:1, 3-18:1, 4-16:1)  (mitochondrial membrane)
   Genes: CRD1
   Evidence: PMID 22345606
   Note: model.S(1588,1273) curated (PR #222)

281. PG phospholipase C (1-18:1, 2-16:1), mitochondrial membrane, EC 3.1.4.-
   H2O + phosphatidylglycerol (1-18:1, 2-16:1) -> 2 H+ + glycerol 3-phosphate + diglyceride (1-18:1, 2-16:1)  (mitochondrial membrane)
   Genes: PGC1
   Evidence: PMID 22345606
   Note: model.S(1588,1775) curated (PR #222)

282. phosphatidylglycerolphosphate synthase (1-16:0, 2-18:1), mitochondrial membrane, EC 2.7.8.5
   CDP-diacylglycerol (1-16:0, 2-18:1) + glycerol 3-phosphate -> CMP + 3-(3-sn-phosphatidyl)-sn-glycerol 1-phosphate (1-16:0, 2-18:1)  (mitochondrial membrane)
   Genes: PGS1
   Evidence: PMID 22345606
   Note: model.S(1588,1232) curated (PR #222)

283. PGP phosphatase (1-16:0, 2-18:1), mitochondrial membrane, EC 3.1.3.27
   3-(3-sn-phosphatidyl)-sn-glycerol 1-phosphate (1-16:0, 2-18:1) + H2O -> 2 H+ + phosphate + phosphatidylglycerol (1-16:0, 2-18:1)  (mitochondrial membrane)
   Genes: GEP4
   Evidence: PMID 22345606
   Note: model.S(1588,1238) curated (PR #222)

284. CL synthase (1-16:0, 2-16:1, 3-16:0, 4-18:1), mitochondrial membrane, EC 2.7.8.41
   CDP-diacylglycerol (1-16:0, 2-16:1) + phosphatidylglycerol (1-16:0, 2-18:1) -> 2 H+ + CMP + cardiolipin (1-16:0, 2-16:1, 3-16:0, 4-18:1)  (mitochondrial membrane)
   Genes: CRD1
   Evidence: PMID 22345606
   Note: model.S(1588,1244) curated (PR #222)

285. CL (1-16:0, 2-16:1, 3-16:0, 4-18:1) phospholipase (1-position), mitochondrial membrane, EC 3.5.1.-
   H2O + cardiolipin (1-16:0, 2-16:1, 3-16:0, 4-18:1) -> H+ + palmitate + monolysocardiolipin (2-16:1, 3-16:0, 4-18:1)  (mitochondrial membrane)
   Genes: CLD1
   Evidence: PMID 22345606

286. CL (1-16:0, 2-16:1, 3-16:0, 4-18:1) phospholipase (3-position), mitochondrial membrane, EC 3.5.1.-
   H2O + cardiolipin (1-16:0, 2-16:1, 3-16:0, 4-18:1) -> H+ + palmitate + monolysocardiolipin (1-16:0, 2-16:1, 4-18:1)  (mitochondrial membrane)
   Genes: CLD1
   Evidence: PMID 22345606

287. CL synthase (1-16:1, 2-16:1, 3-16:0, 4-18:1), mitochondrial membrane, EC 2.7.8.41
   CDP-diacylglycerol (1-16:1, 2-16:1) + phosphatidylglycerol (1-16:0, 2-18:1) -> 2 H+ + CMP + cardiolipin (1-16:1, 2-16:1, 3-16:0, 4-18:1)  (mitochondrial membrane)
   Genes: CRD1
   Evidence: PMID 22345606
   Note: model.S(1588,1250) curated (PR #222)

288. CL synthase (1-18:0, 2-16:1, 3-16:0, 4-18:1), mitochondrial membrane, EC 2.7.8.41
   CDP-diacylglycerol (1-18:0, 2-16:1) + phosphatidylglycerol (1-16:0, 2-18:1) -> 2 H+ + CMP + cardiolipin (1-18:0, 2-16:1, 3-16:0, 4-18:1)  (mitochondrial membrane)
   Genes: CRD1
   Evidence: PMID 22345606
   Note: model.S(1588,1256) curated (PR #222)

289. CL (1-18:0, 2-16:1, 3-16:0, 4-18:1) phospholipase (1-position), mitochondrial membrane, EC 3.5.1.-
   H2O + cardiolipin (1-18:0, 2-16:1, 3-16:0, 4-18:1) -> H+ + monolysocardiolipin (2-16:1, 3-16:0, 4-18:1) + stearate  (mitochondrial membrane)
   Genes: CLD1
   Evidence: PMID 22345606

290. CL (1-18:0, 2-16:1, 3-16:0, 4-18:1) phospholipase (3-position), mitochondrial membrane, EC 3.5.1.-
   H2O + cardiolipin (1-18:0, 2-16:1, 3-16:0, 4-18:1) -> H+ + palmitate + monolysocardiolipin (1-18:0, 2-16:1, 4-18:1)  (mitochondrial membrane)
   Genes: CLD1
   Evidence: PMID 22345606

291. CL synthase (1-18:1, 2-16:1, 3-16:0, 4-18:1), mitochondrial membrane, EC 2.7.8.41
   CDP-diacylglycerol (1-18:1, 2-16:1) + phosphatidylglycerol (1-16:0, 2-18:1) -> 2 H+ + CMP + cardiolipin (1-18:1, 2-16:1, 3-16:0, 4-18:1)  (mitochondrial membrane)
   Genes: CRD1
   Evidence: PMID 22345606
   Note: model.S(1588,1262) curated (PR #222)

292. CL synthase (1-16:0, 2-18:1, 3-16:0, 4-18:1), mitochondrial membrane, EC 2.7.8.41
   CDP-diacylglycerol (1-16:0, 2-18:1) + phosphatidylglycerol (1-16:0, 2-18:1) -> 2 H+ + CMP + cardiolipin (1-16:0, 2-18:1, 3-16:0, 4-18:1)  (mitochondrial membrane)
   Genes: CRD1
   Evidence: PMID 22345606
   Note: model.S(1588,1268) curated (PR #222)

293. CL (1-16:0, 2-18:1, 3-16:0, 4-18:1) phospholipase (1-position), mitochondrial membrane, EC 3.5.1.-
   H2O + cardiolipin (1-16:0, 2-18:1, 3-16:0, 4-18:1) -> H+ + palmitate + monolysocardiolipin (2-18:1, 3-16:0, 4-18:1)  (mitochondrial membrane)
   Genes: CLD1
   Evidence: PMID 22345606

294. CL (1-16:0, 2-18:1, 3-16:0, 4-18:1) phospholipase (3-position), mitochondrial membrane, EC 3.5.1.-
   H2O + cardiolipin (1-16:0, 2-18:1, 3-16:0, 4-18:1) -> H+ + palmitate + monolysocardiolipin (1-16:0, 2-18:1, 4-18:1)  (mitochondrial membrane)
   Genes: CLD1
   Evidence: PMID 22345606

295. CL synthase (1-16:1, 2-18:1, 3-16:0, 4-18:1), mitochondrial membrane, EC 2.7.8.41
   CDP-diacylglycerol (1-16:1, 2-18:1) + phosphatidylglycerol (1-16:0, 2-18:1) -> 2 H+ + CMP + cardiolipin (1-16:1, 2-18:1, 3-16:0, 4-18:1)  (mitochondrial membrane)
   Genes: CRD1
   Evidence: PMID 22345606
   Note: model.S(1588,1274) curated (PR #222)

296. PG phospholipase C (1-16:0, 2-18:1), mitochondrial membrane, EC 3.1.4.-
   H2O + phosphatidylglycerol (1-16:0, 2-18:1) -> 2 H+ + glycerol 3-phosphate + diglyceride (1-16:0, 2-18:1)  (mitochondrial membrane)
   Genes: PGC1
   Evidence: PMID 22345606
   Note: model.S(1588,1776) curated (PR #222)

297. phosphatidylglycerolphosphate synthase (1-16:1, 2-18:1), mitochondrial membrane, EC 2.7.8.5
   CDP-diacylglycerol (1-16:1, 2-18:1) + glycerol 3-phosphate -> CMP + 3-(3-sn-phosphatidyl)-sn-glycerol 1-phosphate (1-16:1, 2-18:1)  (mitochondrial membrane)
   Genes: PGS1
   Evidence: PMID 22345606
   Note: model.S(1588,1233) curated (PR #222)

298. PGP phosphatase (1-16:1, 2-18:1), mitochondrial membrane, EC 3.1.3.27
   3-(3-sn-phosphatidyl)-sn-glycerol 1-phosphate (1-16:1, 2-18:1) + H2O -> 2 H+ + phosphate + phosphatidylglycerol (1-16:1, 2-18:1)  (mitochondrial membrane)
   Genes: GEP4
   Evidence: PMID 22345606
   Note: model.S(1588,1239) curated (PR #222)

299. CL synthase (1-16:0, 2-16:1, 3-16:1, 4-18:1), mitochondrial membrane, EC 2.7.8.41
   CDP-diacylglycerol (1-16:0, 2-16:1) + phosphatidylglycerol (1-16:1, 2-18:1) -> 2 H+ + CMP + cardiolipin (1-16:0, 2-16:1, 3-16:1, 4-18:1)  (mitochondrial membrane)
   Genes: CRD1
   Evidence: PMID 22345606
   Note: model.S(1588,1245) curated (PR #222)

300. CL synthase (1-16:1, 2-16:1, 3-16:1, 4-18:1), mitochondrial membrane, EC 2.7.8.41
   CDP-diacylglycerol (1-16:1, 2-16:1) + phosphatidylglycerol (1-16:1, 2-18:1) -> 2 H+ + CMP + cardiolipin (1-16:1, 2-16:1, 3-16:1, 4-18:1)  (mitochondrial membrane)
   Genes: CRD1
   Evidence: PMID 22345606
   Note: model.S(1588,1251) curated (PR #222)

301. CL synthase (1-18:0, 2-16:1, 3-16:1, 4-18:1), mitochondrial membrane, EC 2.7.8.41
   CDP-diacylglycerol (1-18:0, 2-16:1) + phosphatidylglycerol (1-16:1, 2-18:1) -> 2 H+ + CMP + cardiolipin (1-18:0, 2-16:1, 3-16:1, 4-18:1)  (mitochondrial membrane)
   Genes: CRD1
   Evidence: PMID 22345606
   Note: model.S(1588,1257) curated (PR #222)

302. CL synthase (1-18:1, 2-16:1, 3-16:1, 4-18:1), mitochondrial membrane, EC 2.7.8.41
   CDP-diacylglycerol (1-18:1, 2-16:1) + phosphatidylglycerol (1-16:1, 2-18:1) -> 2 H+ + CMP + cardiolipin (1-18:1, 2-16:1, 3-16:1, 4-18:1)  (mitochondrial membrane)
   Genes: CRD1
   Evidence: PMID 22345606
   Note: model.S(1588,1263) curated (PR #222)

303. CL synthase (1-16:0, 2-18:1, 3-16:1, 4-18:1), mitochondrial membrane, EC 2.7.8.41
   CDP-diacylglycerol (1-16:0, 2-18:1) + phosphatidylglycerol (1-16:1, 2-18:1) -> 2 H+ + CMP + cardiolipin (1-16:0, 2-18:1, 3-16:1, 4-18:1)  (mitochondrial membrane)
   Genes: CRD1
   Evidence: PMID 22345606
   Note: model.S(1588,1269) curated (PR #222)

304. CL synthase (1-16:1, 2-18:1, 3-16:1, 4-18:1), mitochondrial membrane, EC 2.7.8.41
   CDP-diacylglycerol (1-16:1, 2-18:1) + phosphatidylglycerol (1-16:1, 2-18:1) -> 2 H+ + CMP + cardiolipin (1-16:1, 2-18:1, 3-16:1, 4-18:1)  (mitochondrial membrane)
   Genes: CRD1
   Evidence: PMID 22345606
   Note: model.S(1588,1275) curated (PR #222)

305. PG phospholipase C (1-16:1, 2-18:1), mitochondrial membrane, EC 3.1.4.-
   H2O + phosphatidylglycerol (1-16:1, 2-18:1) -> 2 H+ + glycerol 3-phosphate + diglyceride (1-16:1, 2-18:1)  (mitochondrial membrane)
   Genes: PGC1
   Evidence: PMID 22345606
   Note: model.S(1588,1777) curated (PR #222)

306. CDP-diacylglycerol synthase (1-16:1, 2-16:1), mitochondrial membrane, EC 2.7.7.41
   CTP + H+ + phosphatidate (1-16:1, 2-16:1) <-> diphosphate + CDP-diacylglycerol (1-16:1, 2-16:1)  (mitochondrial membrane)
   Genes: TAM41
   Evidence: PMID 22345606

307. CDP-diacylglycerol synthase (1-18:0, 2-16:1), mitochondrial membrane, EC 2.7.7.41
   CTP + H+ + phosphatidate (1-18:0, 2-16:1) <-> diphosphate + CDP-diacylglycerol (1-18:0, 2-16:1)  (mitochondrial membrane)
   Genes: TAM41
   Evidence: PMID 22345606

308. CDP-diacylglycerol synthase (1-18:1, 2-16:1), mitochondrial membrane, EC 2.7.7.41
   CTP + H+ + phosphatidate (1-18:1, 2-16:1) <-> diphosphate + CDP-diacylglycerol (1-18:1, 2-16:1)  (mitochondrial membrane)
   Genes: TAM41
   Evidence: PMID 22345606

309. CDP-diacylglycerol synthase (1-16:0, 2-18:1), mitochondrial membrane, EC 2.7.7.41
   CTP + H+ + phosphatidate (1-16:0, 2-18:1) <-> diphosphate + CDP-diacylglycerol (1-16:0, 2-18:1)  (mitochondrial membrane)
   Genes: TAM41
   Evidence: PMID 22345606

310. CDP-diacylglycerol synthase (1-16:1, 2-18:1), mitochondrial membrane, EC 2.7.7.41
   CTP + H+ + phosphatidate (1-16:1, 2-18:1) <-> diphosphate + CDP-diacylglycerol (1-16:1, 2-18:1)  (mitochondrial membrane)
   Genes: TAM41
   Evidence: PMID 22345606

311. lysoPI acyltransferase (1-18:0, 2-16:1), ER membrane, EC 2.3.-.-
   stearoyl-CoA + sn-2-acyl-1-lysophosphatidylinositol (16:1) <-> CoA + 1-phosphatidyl-1D-myo-inositol (1-18:0, 2-16:1)  (endoplasmic reticulum membrane)
   Genes: CST26
   Evidence: PMID 22345606

312. lysoPI acyltransferase (1-18:0, 2-18:1), ER membrane, EC 2.3.-.-
   stearoyl-CoA + sn-2-acyl-1-lysophosphatidylinositol (18:1) <-> CoA + 1-phosphatidyl-1D-myo-inositol (1-18:0, 2-18:1)  (endoplasmic reticulum membrane)
   Genes: CST26
   Evidence: PMID 22345606

313. PS decarboxylase (1-16:0, 2-16:1), mitochondrial membrane, EC 4.1.1.65
   phosphatidyl-L-serine (1-16:0, 2-16:1) -> CO2 + phosphatidylethanolamine (1-16:0, 2-16:1)  (mitochondrial membrane)
   Genes: PSD1
   Evidence: PMID 22345606
   Note: model.S(1588,1156) curated (PR #222)

314. PS decarboxylase (1-16:1, 2-16:1), mitochondrial membrane, EC 4.1.1.65
   phosphatidyl-L-serine (1-16:1, 2-16:1) -> CO2 + phosphatidylethanolamine (1-16:1, 2-16:1)  (mitochondrial membrane)
   Genes: PSD1
   Evidence: PMID 22345606
   Note: model.S(1588,1157) curated (PR #222)

315. PS decarboxylase (1-18:0, 2-16:1), mitochondrial membrane, EC 4.1.1.65
   phosphatidyl-L-serine (1-18:0, 2-16:1) -> CO2 + phosphatidylethanolamine (1-18:0, 2-16:1)  (mitochondrial membrane)
   Genes: PSD1
   Evidence: PMID 22345606
   Note: model.S(1588,1158) curated (PR #222)

316. PS decarboxylase (1-18:1, 2-16:1), mitochondrial membrane, EC 4.1.1.65
   phosphatidyl-L-serine (1-18:1, 2-16:1) -> CO2 + phosphatidylethanolamine (1-18:1, 2-16:1)  (mitochondrial membrane)
   Genes: PSD1
   Evidence: PMID 22345606
   Note: model.S(1588,1159) curated (PR #222)

317. PS decarboxylase (1-16:0, 2-18:1), mitochondrial membrane, EC 4.1.1.65
   phosphatidyl-L-serine (1-16:0, 2-18:1) -> CO2 + phosphatidylethanolamine (1-16:0, 2-18:1)  (mitochondrial membrane)
   Genes: PSD1
   Evidence: PMID 22345606
   Note: model.S(1588,1160) curated (PR #222)

318. PS decarboxylase (1-16:1, 2-18:1), mitochondrial membrane, EC 4.1.1.65
   phosphatidyl-L-serine (1-16:1, 2-18:1) -> CO2 + phosphatidylethanolamine (1-16:1, 2-18:1)  (mitochondrial membrane)
   Genes: PSD1
   Evidence: PMID 22345606
   Note: model.S(1588,1161) curated (PR #222)

319. PS decarboxylase (1-18:0, 2-18:1), mitochondrial membrane, EC 4.1.1.65
   phosphatidyl-L-serine (1-18:0, 2-18:1) -> CO2 + phosphatidylethanolamine (1-18:0, 2-18:1)  (mitochondrial membrane)
   Genes: PSD1
   Evidence: PMID 22345606
   Note: model.S(1588,1162) curated (PR #222)

320. PS decarboxylase (1-18:1, 2-18:1), mitochondrial membrane, EC 4.1.1.65
   phosphatidyl-L-serine (1-18:1, 2-18:1) -> CO2 + phosphatidylethanolamine (1-18:1, 2-18:1)  (mitochondrial membrane)
   Genes: PSD1
   Evidence: PMID 22345606
   Note: model.S(1588,1163) curated (PR #222)

321. PS decarboxylase (1-16:0, 2-16:1), Golgi membrane, EC 4.1.1.65
   phosphatidyl-L-serine (1-16:0, 2-16:1) -> CO2 + phosphatidylethanolamine (1-16:0, 2-16:1)  (Golgi membrane)
   Genes: PSD2
   Evidence: PMID 22345606
   Note: model.S(1640,1164) curated (PR #222)

322. PS decarboxylase (1-16:1, 2-16:1), Golgi membrane, EC 4.1.1.65
   phosphatidyl-L-serine (1-16:1, 2-16:1) -> CO2 + phosphatidylethanolamine (1-16:1, 2-16:1)  (Golgi membrane)
   Genes: PSD2
   Evidence: PMID 22345606
   Note: model.S(1640,1165) curated (PR #222)

323. PS decarboxylase (1-18:0, 2-16:1), Golgi membrane, EC 4.1.1.65
   phosphatidyl-L-serine (1-18:0, 2-16:1) -> CO2 + phosphatidylethanolamine (1-18:0, 2-16:1)  (Golgi membrane)
   Genes: PSD2
   Evidence: PMID 22345606
   Note: model.S(1640,1166) curated (PR #222)

324. PS decarboxylase (1-18:1, 2-16:1), Golgi membrane, EC 4.1.1.65
   phosphatidyl-L-serine (1-18:1, 2-16:1) -> CO2 + phosphatidylethanolamine (1-18:1, 2-16:1)  (Golgi membrane)
   Genes: PSD2
   Evidence: PMID 22345606
   Note: model.S(1640,1167) curated (PR #222)

325. PS decarboxylase (1-16:0, 2-18:1), Golgi membrane, EC 4.1.1.65
   phosphatidyl-L-serine (1-16:0, 2-18:1) -> CO2 + phosphatidylethanolamine (1-16:0, 2-18:1)  (Golgi membrane)
   Genes: PSD2
   Evidence: PMID 22345606
   Note: model.S(1640,1168) curated (PR #222)

326. PS decarboxylase (1-16:1, 2-18:1), Golgi membrane, EC 4.1.1.65
   phosphatidyl-L-serine (1-16:1, 2-18:1) -> CO2 + phosphatidylethanolamine (1-16:1, 2-18:1)  (Golgi membrane)
   Genes: PSD2
   Evidence: PMID 22345606
   Note: model.S(1640,1169) curated (PR #222)

327. PS decarboxylase (1-18:0, 2-18:1), Golgi membrane, EC 4.1.1.65
   phosphatidyl-L-serine (1-18:0, 2-18:1) -> CO2 + phosphatidylethanolamine (1-18:0, 2-18:1)  (Golgi membrane)
   Genes: PSD2
   Evidence: PMID 22345606
   Note: model.S(1640,1170) curated (PR #222)

328. PS decarboxylase (1-18:1, 2-18:1), Golgi membrane, EC 4.1.1.65
   phosphatidyl-L-serine (1-18:1, 2-18:1) -> CO2 + phosphatidylethanolamine (1-18:1, 2-18:1)  (Golgi membrane)
   Genes: PSD2
   Evidence: PMID 22345606
   Note: model.S(1640,1171) curated (PR #222)

329. PS decarboxylase (1-16:0, 2-16:1), vacuolar membrane, EC 4.1.1.65
   phosphatidyl-L-serine (1-16:0, 2-16:1) -> CO2 + phosphatidylethanolamine (1-16:0, 2-16:1)  (vacuolar membrane)
   Genes: PSD2
   Evidence: PMID 22345606
   Note: model.S(1658,1172) curated (PR #222)

330. PS decarboxylase (1-16:1, 2-16:1), vacuolar membrane, EC 4.1.1.65
   phosphatidyl-L-serine (1-16:1, 2-16:1) -> CO2 + phosphatidylethanolamine (1-16:1, 2-16:1)  (vacuolar membrane)
   Genes: PSD2
   Evidence: PMID 22345606
   Note: model.S(1658,1173) curated (PR #222)

331. PS decarboxylase (1-18:0, 2-16:1), vacuolar membrane, EC 4.1.1.65
   phosphatidyl-L-serine (1-18:0, 2-16:1) -> CO2 + phosphatidylethanolamine (1-18:0, 2-16:1)  (vacuolar membrane)
   Genes: PSD2
   Evidence: PMID 22345606
   Note: model.S(1658,1174) curated (PR #222)

332. PS decarboxylase (1-18:1, 2-16:1), vacuolar membrane, EC 4.1.1.65
   phosphatidyl-L-serine (1-18:1, 2-16:1) -> CO2 + phosphatidylethanolamine (1-18:1, 2-16:1)  (vacuolar membrane)
   Genes: PSD2
   Evidence: PMID 22345606
   Note: model.S(1658,1175) curated (PR #222)

333. PS decarboxylase (1-16:0, 2-18:1), vacuolar membrane, EC 4.1.1.65
   phosphatidyl-L-serine (1-16:0, 2-18:1) -> CO2 + phosphatidylethanolamine (1-16:0, 2-18:1)  (vacuolar membrane)
   Genes: PSD2
   Evidence: PMID 22345606
   Note: model.S(1658,1176) curated (PR #222)

334. PS decarboxylase (1-16:1, 2-18:1), vacuolar membrane, EC 4.1.1.65
   phosphatidyl-L-serine (1-16:1, 2-18:1) -> CO2 + phosphatidylethanolamine (1-16:1, 2-18:1)  (vacuolar membrane)
   Genes: PSD2
   Evidence: PMID 22345606
   Note: model.S(1658,1177) curated (PR #222)

335. PS decarboxylase (1-18:0, 2-18:1), vacuolar membrane, EC 4.1.1.65
   phosphatidyl-L-serine (1-18:0, 2-18:1) -> CO2 + phosphatidylethanolamine (1-18:0, 2-18:1)  (vacuolar membrane)
   Genes: PSD2
   Evidence: PMID 22345606
   Note: model.S(1658,1178) curated (PR #222)

336. PS decarboxylase (1-18:1, 2-18:1), vacuolar membrane, EC 4.1.1.65
   phosphatidyl-L-serine (1-18:1, 2-18:1) -> CO2 + phosphatidylethanolamine (1-18:1, 2-18:1)  (vacuolar membrane)
   Genes: PSD2
   Evidence: PMID 22345606
   Note: model.S(1658,1179) curated (PR #222)